folate transformations I in an organism or community that the file does not name
Subsystem of GCA_013304445.1 (dienerlab/2026_strain_course), a genome-scale metabolic model of an organism or community that the file does not name. It holds 6 reactions and 4 genes.

reaction | equation | compartment | EC | gene rule | PMID
5,10-methylenetetrahydrofolate:NADP+ oxidoreductase | NADP + 5-10-Methylenetetrahydrofolate ⇌ NADPH + 5-10-Methenyltetrahydrofolate | cytosol | 1.5.1.5 | JAAITA010000045_1_3 | -
5,10-Methenyltetrahydrofolate 5-hydrolase(decyclizing) | H2O + 5-10-Methenyltetrahydrofolate ⇌ H+ + 10-Formyltetrahydrofolate | cytosol | 3.5.4.9 | JAAITA010000045_1_3 | -
5-Formyltetrahydrofolate cyclo-ligase (ADP-forming) | ATP + 5-Formyltetrahydrofolate → Phosphate + ADP + 5-10-Methenyltetrahydrofolate | cytosol | 6.3.3.2 | JAAITA010000029_1_23 | -
Formate:tetrahydrofolate ligase (ADP-forming) | ATP + Formate + Tetrahydrofolate → Phosphate + ADP + 10-Formyltetrahydrofolate | cytosol | 6.3.4.3 | JAAITA010000054_1_1 | -
5,10-Methylenetetrahydrofolate:glycine hydroxymethyltransferase | H2O + Glycine + 5-10-Methylenetetrahydrofolate ⇌ L-Serine + Tetrahydrofolate | cytosol | 2.1.2.1 | JAAITA010000003_1_154 | -
5,10-methylenetetrahydromethanopterin:glycine hydroxymethyltransferase | L-Serine + H4MPT → H2O + Glycine + 5,10-Methylenetetrahydromethanopterin | cytosol | 2.1.2.1 | JAAITA010000003_1_154 | - Closed in the default model.

Genes: JAAITA010000054_1_1, JAAITA010000003_1_154, JAAITA010000045_1_3, JAAITA010000029_1_23